One subsystem of blankName (saracardoso/Metabolic_Models), a genome-scale metabolic model of Homo sapiens: 1497 reactions.

1. Transport of Myo-Inositol 1-Phosphate, Proton Symport
   H+ [extracellular] + inositol-1-phosphate [extracellular] => H+ [cytosol] + inositol-1-phosphate [cytosol]
   Evidence: PMID 8145081 Closed in the default model.

Boundary reactions, extracellular, closed by default: benzo[a]pyrene; naphthalene; aflatoxin B1; trichloroethene; bromobenzene; 7,12-dimethylbenz[a]anthracene; 1-nitronaphthalene; 1,1-dichloroethylene; 1,2-dibromoethane; chylomicron; SMCFA-blood-pool; heptylic acid; undecylic acid; NEFA blood pool in; VLDL; HDL remnant; NEFA blood pool out; phospholipids extracellular pool; PNP; heme; dihydroneopterin; biocytin; heparan sulfate proteoglycan; keratan sulfate I, degradation product 1; hyaluronan biosynthesis, precursor 1; de-Fuc form of PA6; LPL; chitin-component; 1-organyl-2-lyso-sn-glycero-3-phosphocholine; 10-formyl-THF-glu(5); 10-formyl-THF-glu(6); 24R,25-dihyoxyvitamin D2; (24R)-24,25-dihydroxycalciol; 4-nitrocatechol; 4-hydroxy-tolbutamide; 4-nitrophenyl-sulfate; 5alpha-dihydrotestosterone-sulfate; pentaglutamyl-folate(DHF); pentaglutamyl-folate(THF); hexaglutamyl-folate(DHF); 6beta-hydroxytestosterone; hexaglutamyl-folate(THF); type III A glycolipid; type IIIAb; N-acetylglucosamine; acetylcholine; sialyl(1,3)-sialyl(2,6)-galactosylgloboside; sialyl(2,3)-sialyl(2,6)-galactosylgloboside; VI3NeuAc-nLc6Cer; 1-alkyl-2-lysoglycerol-3-phosphocholine; alpha-pinene-oxide; (+)-alpha-pinene; bilirubin-monoglucuronoside; coumarin; deoxyguanosine; digalactosylceramidesulfate; deoxyinosine; deoxyribose; aflatoxin B1-exo-8,9-epoxide; ebastine; hydroxylated-ebastine; III3Fuc-nLc6Cer; glycolipid; fucacgalfucgalacglcgalgluside heparan sulfate; IV3NeuAc,III3Fuc-nLc4Cer; IV3Neu5Ac,III4Fuc-Lc4Cer; fucfuc132galacglcgal14acglcgalgluside heparan sulfate; fucfucfucgalacglc13galacglcgal14acglcgalgluside heparan sulfate; fucfucfucgalacglcgal14acglcgalgluside heparan sulfate; lacto-N-fucopentaosyl-III-ceramide; fucgalfucgalacglcgalgluside heparan sulfate; fucosyl-galactosylgloboside; 6-deoxy-L-galactose; gal-glcnac-gal-globoside; galfuc12gal14acglcgalgluside heparan sulfate; galfucgalacglcgal14acglcgalgluside heparan sulfate; galgalfucfucgalacglcgalacglcgal14acglcgalgluside heparan sulfate; galgalgalthcrm heparan sulfate; GD1beta; (5-L-glutamyl)-L-amino acid; GP1c; guanine; umbelliferone; 6-hydroxypaclitaxel; IDP; leukotriene A4; maltotriose; 3-mercaptolactate-cysteine-disulfide; nifedipine; hydroxy-nifedipine; hydroxide; (1R,2S)-naphthalene 1,2-oxide; [protein]-L-lysine; perillyl alcohol; sphingosylphosphorylcholine; starch structure 1; starch structure 2; D-tagatose; paclitaxel; thymine; tolbutamide; trehalose; 3,5,3-triiodothyronine-4-sulfate; testosterone sulfate; tyramine-O-sulfate; 12-hydroxydodecanoic acid; 14-hydroxytetradecanoic acid; 16-hydroxyhexadecanoic acid; 19-hydroxytestosterone; maltodecaose; phenylacetylglycine; itaconate; ADP-glucose; ADP-mannose; D-ribulose; hyodeoxycholate; glycodeoxycholate; 4-nitrophenyl-phosphate; 5-L-gamma-glutamyl; G00022; G00032; G00086; N-acetyl-D-mannosamine; spermine dialdehyde; G00040; G00079; G00083; n5m2masn; glcnac-alpha-1,4-core 2; eumelanin; core 5; core 7; core 8; 4-hydroxyretinoic acid; dolichol; albumin; Fatty Acid 9-Cis-Retinol; Ley Glycolipid; Leb Glycolipid; glycogenin G4G7; Glycogen, Structure 4 (Glycogenin-1,6-{2[1,4-Glc], [1,4-Glc]}); Glycogen, Structure 5 (Glycogenin-2[1,4-Glc]); (6Z,9Z)-octadecadienoic acid; PE-LD pool; (9Z,12Z,15Z,18Z,21Z)-TPA; (9Z,12Z,15Z,18Z)-TTA; cholesterol-ester pool; cholest-5-ene-3beta,7alpha,25-triol; cholest-5-ene-3beta,7alpha,27-triol; 4-aminobutanal.

Boundary reactions, extracellular, closed by default: 6-[(1S,2R)-1,2-dihydroxy-3-triphosphooxypropyl]-7,8-dihydropterin; CTP; dTMP; dTTP; isomaltose; 3-keto-beta-D-galactose; lactose-6-phosphate; gamma-glutamyl-beta-cyanoalanine; gamma-glutamyl-3-aminopropiononitrile; prostaglandin H2; prostaglandin I2; dTDP; L-3-cyanoalanine; antichymotrypsin; antitrypsin; fibrinogen; haptoglobin; plasminogen; prothrombin; prostaglandin B1; prostaglandin C1; prostaglandin C2; prostaglandin G2; malonyl-CoA; eicosanoyl-CoA; CoA; 3-oxodocosanoyl-CoA; spermine monoaldehyde; spermidine monoaldehyde 2; spermidine dialdehyde; spermidine monoaldehyde 1; maltopentaose; beta-casomorphin; beta-casomorphin (1-6); neocasomorphin; neocasomorphin (1-5); apelin-13; apelin-(1-12); maltoheptaose; maltononaose; kinetensin; kinetensin 1-7; kinetensin 1-8; neuromedin N; neuromedin N(1-4); kinetensin 1-3; kinetensin 4-8; N-acetyl-seryl-aspartyl-lysyl-proline; N-acetyl-seryl-aspartate; lysyl-proline; hypochlorite; UDP-galactose; D-galactosyl-N-acylsphingosine; alpha-CEHC-glucuronide; 3-carboxy-alpha-chromanol; Succinyl Carnitine; Lauroyl Carnitine; Tetradecadienoyl Carnitine; D-alanyl-D-alanine; Beta-Glucans; Beta Glucan-Glycocholate Complex; Beta Glucan-Taurocholic Acid Complex; Beta Glucan-Taurodeoxycholic Acid Complex; Glycyl-Glycine; Glycylsarcosine; Gums; Guar Gum-Deoxyxholic Acid Complex; Guar Gum-Glycocholate Complex; Guar Gum-Taurocholic Acid Complex; Leucyl-Glycine; Pectin; Pectin-Deoxycholic Acid Complex; Pectin-Glycocholate Complex; Pectin-Taurocholic Acid Complex; Psyllium; Psillium-Glycocholic Acid Complex; Psyllium-Taurocholic Acid Complex; Psyllium-Taurodeoxycholic Acid Complex; S-Sulfo-L-Cysteine; cysteamine; dephospho-CoA; hypotaurine; phosphopantetheine; pantetheine; AICAR; 3-ureidopropionate; dCMP; xanthosine-5-phosphate; nicotinate ribonucleotide; orotidine-5-phosphate; palmitoleoyl-carnitine; 3-Methyl-Thio-Propionate; 2-oxoadipate; 3-ureidoisobutyrate; dihydrothymine; 5(S)-HPETE; Acetyl-L-Lysine; Acetyl-Threonine; 2-Hydroxyadipic Acid; 19-Hydroxyandrost-4-Ene-3,17-Dione; biliverdin; N-acetylmethionine; lipoxin B4; N-acetyl-L-alanine; N-acetyl-L-asparagine; 5,12,20-TriHETE; N-formimino-L-glutamate; homocarnosine; 20-COOH-LTB4; 20-OH-LTB4; linoleic-carnitine; inositol-1-phosphate; N-acetyl-L-aspartate; N-(omega)-hydroxyarginine; saccharopine; Cia-5,8, Tetradecadienoic Acid; threonate; 10-HETE; 1-Vaccenoyl-Cholesterol, Cholesterol-Ester (18:1, Delta 11); 1-Linoleoyl-Cholesterol, Cholesterol-Ester (18:2, Delta 9, 12); 1-Gamma-Linolenoyl-Cholesterol, Cholesterol-Ester (18:3, Delta 6, 9, 12); Cholesteryl Arachidonate, Cholesterol-Ester (20:4, Delta 5,8,11,14); 1-Timnodnoyl-Cholesterol, Cholesterol-Ester (20:5, Delta 5,8,11,14,17); Cholesteryl Docosahexanoate, Cholesterol-Ester (22:6, Delta 4,7,10,13,16,19); Acetyl Isoleucine (Chemspider Id: 9964364); N-Acetylleucine; Acetylhomoserine; Phenylacetylglycine_phacgly; N-acetyl-L-glutamate; Glycerol 2-Phosphate; L-cysteate; OAA; Phenyllactate; P-Cresol; P-Cresol Sulfate; maltotetraose; L-Prolinylglycine; Alanyl-Arginyl-Cysteine; Alanyl-Arginyl-Glycine; Alanyl-Asparaginyl-Leucine; Alanyl-Glycyl-Lysine; Alanyl-Histidyl-Alanine; Alanyl-Lysine-Threonine; Arginyl-Alanyl-Alanine; Arginyl-Alanine-Phenylalanine; Arginyl-Alanyl-Threonine; Arginyl-Arginine; Arginyl-Arginyl-Lysine; Arginyl-Arginyl-Metheonine; Arginyl-Cystinyl-Glycine.

Boundary reactions, extracellular, closed by default: Arginyl-Cystinyl-Serine; Arginyl-Glutamyl-Glutamate; Arginyl-Glutamyl-Proline; Arginyl-Glycyl-Glycine; Arginyl-Histidyl-Threonine; Arginyl-Leucyl-Phenylalanine; Arginyl-Lysyl-Aspartate; Arginyl-Phenylalanine-Arginine; Arginyl-Prolyl-Methionine; Arginyl-Prolyl-Threonine; Arginyl-Seryl-Serine; Argtyrval; Arginyl-Valyl-Cysteine; Arginyl-Valyl-Tryptophan; Asparaginyl-Asparaginyl-Arginine; Asparaginyl-Cysteinyl-Cysteine; Asparaginyl-Methionyl-Proline; Asparaginyl-Phenylalanyl-Aspartate; Asparaginyl-Phenylalanyl-Cysteine; Asparaginyl-Tyrosyl-Glycine; Asparaginyl-Tyrosyl-Phenylalanine; Asparaginyl-Tyrosyl-Threonine; Asparaginyl-Alanyl-Arginine; Aspartyl-Asparaginyl-Glutamate; Aspartyl-Glutamate; Aspartyl-Glutamyl-Proline; Aspartyl-Glutamyl-Tryptophan; Aspartyl-Histidyl-Cysteine; Aspartyl-Histidyl-Proline; Aspartyl-Lysyl-Glutamate; Aspartyl-Lysyl-Histidine; Aspartyl-Methionyl-Aspartate; Aspartyl-Prolyl-Lysine; Aspartyl-Valyl-Asparagine; Cystyl-Asparaginyl-Methionine; Cystyl-Aspartyl-Phenylalanine; Cystyl-Cysteine; Cystyl-Glutaminyl-Methionine; Cystyl-Glutamyl-Histidine; Cystyl-Glutamyl-Tryptophan; Cystyl-Leucyl-Threonine; Cystyl-Seryl-Methionine; Cystyl-Tyrosyl-Asparagine; Glutaminyl-Asparaginyl-Glutamine; Glutaminyl-Histidyl-Histidine; Glutaminyl-Histidyl-Lysine; Glutaminyl-Lysyl-Lysine; Glutaminyl-Lysyl-Tryptophan; Glutaminyl-Prolyl-Glutamate; Glutaminyl-Tryptophanyl-Glutamate; Glutaminyl-Tyrosyl-Leucine; Glutaminyl-Arginyl-Leucine; Glutaminyl-Asparaginyl-Leucine; Glutamyl-Glutamate; Glutamyl-Isoleucyl-Lysine; Glutamyl-Leucine; Glutamyl-Methionine; Glutamyl-Methioninyl-Histidine; Glutamyl-Threonine; Glutamyl-Threonyl-Lysine; Glutamyl-Tryptophanyl-Alanine; Glycyl-Histidyl-Asparagine; Glycyl-Histidyl-Lysine; Glycyl-Lysyl-Cysteine; Glycyl-Lysyl-Phenylalanine; Glycyl-Tyrosyl-Lysine; Glycyl-Valyl-Histidine; Histidyl-Arginyl-Cysteine; Histidyl-Arginyl-Serine; Histidyl-Aspartate; Histidyl-Cystyl-Cysteine; Histidyl-Glutaminyl-Alanine; Histidyl-Glutamate; Histidyl-Glutamyl-Glutamine; Histidyl-Lysyl-Lysine; Histidyl-Histidyl-Lysine; Histidyl-Lysyl-Alanine; Histidyl-Lysyl-Glutamate; Histidyl-Lysyl-Isoleucine; Histidyl-Lysyl-Threonine; Histidyl-Lysyl-Valine; Histidyl-Methionine; Histidyl-Methionyl-Glutamine; Histidyl-Phenylalanyl-Arginine; Histidyl-Prolyl-Lysine; Histidyl-Tryptophanyl-Histidine; Isoleucyl-Arginyl-Isoleucine; Isoleucyl-Asparaginyl-Histidine; Isolecyl-Aspartate; Isolecyl-Glutaminyl-Glutamate; Isolecyl-Glycyl-Arginine; Isolecyl-Prolyl-Lysine; Isolecyl-Seryl-Arginine; Isolecyl-Tryptophanyl-Tyrosine; Leucyl-Alanyl-Arginine; Leucyl-Asparaginyl-Aspartate; Leucyl-Aspartyl-Lysine; Leucyl-Leucyl-Tryptophan; Leucyl-Proline; Leucyl-Prolyl-Arginine; Leucyl-Seryl-Tryptophan; Leucyl-Tryptophan; Leucyl-Tryptophanyl-Arginine; Leucyl-Tyrosyl-Tyrosine; Leucyl-Valine; Lysyl-Arginyl-Leucine; Lysyl-Cysteinyl-Histidine; Lysyl-Glutaminyl-Phenylalanine; Lysyl-Glutamyl-Glutamate; Lysyl-Lysyl-Lysine; Lysyl-Phenylalanyl-Isoleucine; Lysyl-Tryptophanyl-Arginine; Lysyl-Tyrosyl-Isoleucine; Lysyl-Valyl-Phenylalanine; Lysyl-Valyl-Tryptophan; Methionyl-Arginyl-Leucine; Methionyl-Asparaginyl-Tyrosine; Methionyl-Glutaminyl-Tyrosine; Methionyl-Glycyl-Arginine; Methionyl-Histidyl-Lysine; Methionyl-Methionyl-Isoleucine; Methionyl-Phenylalanyl-Arginine; Methionyl-Tryptophanyl-Phenylalanine; Phenylalanyl-Asparaginyl-Methionine; Phenylalanyl-Aspartate; Phenylalanyl-Glutaminyl-Phenylalanine; Phenylalanyl-Leucine; Phenylalanyl-Leucyl-Aspartate; Phenylalanyl-Leucyl-Histidine; Phenylalanyl-Lysyl-Alanine; Phenylalanyl-Lysyl-Proline; Phenylalanyl-Phenylalanine; Phenylalanyl-Phenylalaninyl-Asparagine; Phenylalanyl-Phenylalaninyl-Threonine; Phenylalanyl-Prolyl-Arginine; Phenylalanyl-Seryl-Tryptophan; Phenylalanyl-Threonyl-Lysine; Phenylalanyl-Tryptophanyl-Leucine; Phenylalanyl-Tyrosine; Phenylalanyl-Tyrosinyl-Glutamine; Phenylalanyl-Tyrosinyl-Lysine; Prolyl-Arginyl-Aspartate; Prolyl-Arginyl-Cysteine; Prolyl-Asparaginyl-Cysteine; Prolyl-Cysteine; Prolyl-Glutaminyl-Proline; Prolyl-Glutamatsyl-Lysine; Prolyl-Histidine; Prolyl-Histidyl-Tyrosine; Prolyl-Leucyl-Arginine.

Boundary reactions, extracellular, closed by default: Prolyl-Lysyl-Proline; Prolyl-Phenylalanine; Prolyl-Prolyl-Arginine; Prolyl-Prolyl-Proline; Prolyl-Tryptophanyl-Lysine; Prolyl-Tryptophanyl-Threonine; Prolyl-Valyl-Glutamine; Seryl-Arginyl-Alanine; Seryl-Arginyl-Tryptophan; Seryl-Cysteinyl-Arginine; Seryl-Glycyl-Glutamate; Seryl-Lysyl-Histidine; Seryl-Phenylalanyl-Lysine; Seryl-Tryptophanyl-Histidine; Threonyl-Arginyl-Tyrosine; Threonyl-Asparaginyl-Tyrosine; Threonyl-Glutaminyl-Glutamate; Threonyl-Glutaminyl-Tyrosine; Threonyl-Histidinyl-Histidine; Threonyl-Isoleucyl-Arginine; Threonyl-Methionyl-Arginine; Threonyl-Phenylalanyl-Arginine; Threonyl-Seryl-Arginine; Threonyl-Threonyl-Arginine; Threonyl-Tyrosyl-Methionine; Tryptophanyl-Alanyl-Proline; Tryptophanyl-Arginyl-Alanine; Tryptophanyl-Aspartyl-Aspartate; Tryptophanyl-Glutaminyl-Glutamine; Tryptophanyl-Glutamyl-Glycine; Tryptophanyl-Glutamyl-Leucine; Tryptophanyl-Glutamyl-Proline; Tryptophanyl-Glutamyl-Tyrosine; Tryptophanyl-Glycyl-Leucine; Tryptophanyl-Glycyl-Phenylalanine; Tryptophanyl-Glycyl-Valine; Tryptophanyl-Histidyl-Methionine; Tryptophanyl-Isoleucyl-Lysine; Tryptophanyl-Isoleucyl-Tryptophan; Tryptophanyl-Leucyl-Valine; Tryptophanyl-Lysine; Tryptophanyl-Methionyl-Arginine; Tryptophanyl-Methionyl-Valine; Tryptophanyl-Phenylalanine; Tryptophanyl-Prolyl-Glycine; Tryptophanyl-Prolyl-Leucine; Tryptophanyl-Prolyl-Valine; Tryptophanyl-Seryl-Tyrosine; Tryptophanyl-Threonyl-Glutamate; Tryptophanyl-Threonyl-Isoleucine; Tryptophanyl-Threonyl-Tyrosine; Tryptophanyl-Tyrosyl-Glutamine; Tryptophanyl-Tyrosyl-Tyrosine; Tryptophanyl-Valyl-Aspartate; Tyrosyl-Alanine; Tyrosyl-Alaninyl-Phenylalanine; Tyrosyl-Arginyl-Glutamate; Tyrosyl-Arginyl-Serine; Tyrosyl-Aspartyl-Arginine; Tyrosyl-Cysteinyl-Glycine; Tyrosyl-Cysteinyl-Threonine; Tyrosyl-Glutamate; Tyrosyl-Leucyl-Arginine; Tyrosyl-Phenylalanyl-Tyrosine; Tyrosyl-Threonine; Tyrosyl-Tryptophanyl-Phenylalanine; Tyrosyl-Tyrosine; Tyrosyl-Valyl-Methionine; Valyl-Arginyl-Glycine; Valyl-Histidyl-Asparagine; Valyl-Leucyl-Phenylalanine; Valyl-Lysyl-Tyrosine; Valyl-Phenylalanyl-Arginine; Valyl-Prolyl-Tryptophan; Valyl-Seryl-Arginine; Valyl-Tryptophanyl-Phenylalanine; Valyl-Tryptophanyl-Valine; Valyl-Valine; Tryptophanyl-Glycyl-Aspartate; Hexanoate (N-C6:0); core 4; glcnac-alpha-1,4-core 1; creatine-phosphate; cis-aconitate; glycogenin G4G4; 5beta-cholestane-3alpha,7alpha,26-triol; 7alpha-hydroxycholest-4-en-3-one; 7alpha,12alpha-dihydroxycholest-4-en-3-one; Glycylleucine; Glycyl-Phenylalanine; Glycylproline; D-glucarate; maltohexaose; 2-methylbutyrylglycine; 3-methylcrotonoylglycine; N-Acetyl-Tyrosine; Vanil-Lactate; N-Acetylvanilalanine; 2-Hydroxy-3-Methyl-Valerate; 2-Methyl-3-Hydroxy-Butyrate; 3-Methyl-Glutarate; Propionyl-Glycine; Mevalonate-Lactone; Tiglyl Glycine; Glutaconate; 3-Hydroxyisovaleric Acid; 5-Hydroxyhexanoic Acid; 7-Hydroxy-Octanoate; Ethylmalonic Acid; Hexanoyl-Glycine; Methyl-Succinate; Suberyl-Glycine; Trans,Cis,Cis-2,11,14-Eicosatrienoic Acid; isobutyrylglycine; succinate semialdehyde; 16alpha-hydroxydehydroepiandrosterone; 2-hydroxyestradiol-17beta; 2-methoxyestrone; cholesterol-ester-palm; 15-deoxy-prostaglandin J2; tryptamine; S-adenosylmethioninamine; apoB100; apoC2; apoC3; 4-S-Glutathionyl-5,6-Dihydroxyindoline; 5-S-Cysteinyldopamine; 6,7-dihydroxy-1,2,3,4-tetrahydroisoquinoline; 1,2-dehydrosalsolinol; GD3; GD2; GD1a; 5-S-Cysteinylglycine Dopa; 5-S-cysteinyldopa; Galactosyl Glucosyl Ceramide; Ganglioside Gm1; GM1b; GD1b; GT1b; 3-Dehydrochenodeoxychollyc acid; 7oxo-3alpha-hydroxy-5beta-cholan-24-oic acid; 3-Dehydrocholic acid; 3oxo-7alpha,12alpha-Dihydroxy-5beta-cholan-24-oic acid; 3-dehydro-Deoxycholate; 3-dehydro-Lithocholate; Cholic acid-24glucuronide, CA-24G; Cholic acid 3-sulfate; Chenodeoxycholic acid-24glucuronide, CDCA-24G; Chenodeoxycholic acid-3glucuronide, CDCA-3G; Deoxycholic acid-24glucuronide, CDA-24G; Deoxycholic acid-3glucuronide, CDA-3G; Deoxycholic acid 3-sulfate.

Boundary reactions, extracellular, closed by default: Glycocholic acid 3-sulfate; Glycochenodeoxycholic acid 3-sulfate; Glycodeoxycholic acid 3-sulfate; Glycoursodeoxycholic acid 3-sulfate; Hyocholic acid-24glucuronide, HCA-24G; Hyocholic acid-6glucuronide, HCA-6G; Hyodeoxycholic acid-24glucuronide, HDCA-24G; Hyodeoxycholic acid-6glucuronide, HDCA-6G; Hyocholic acid; gamma-Muricholate; Lithocholic acid-24glucuronide, CDCA-24G; Lithocholic acid-3glucuronide, CDCA-3G; Lithocholic acid 3-sulfate; Taurocholic acid 3-sulfate; Taurochenodeoxycholic acid 3-sulfate; Taurodeoxycholic acid 3-sulfate; Taurohyocholic acid; N-(3alpha,6alpha,7alpha-Trihydroxy-5beta-cholan-24-oyl)taurine; Tauroursodeoxycholic acid 3-sulfate; 12-HT or M-VI, 12-hydroxy tacrolimus; 13,31-O-Didesmethyl-tacrolimus; 13-O-desmethyl tacrolimus, 13-DMT or M-I; 1,4-Dihydroxy-midazolam; 13,15-O-didesmethyl tacrolimus; 15,31-O-Didesmethyl-tacrolimus; 15-DMT or M-III, 15-O-desmethyl tacrolimus; 1-hydroxy S-ibuprofen; 1-hydroxy S-ibuprofen-glucuronide; 1'-OH-midazolam-glucuronide; 1'-OH-midazolam; 2-hydroxy-atorvastatin-acid / ortho-hydroxy-atorvastatin acid; 2-hydroxy-atorvastatin-acyl-glucuronide; 2-hydroxy-atorvastatin-lactone / ortho-hydroxy-atorvastatin lactone; 2-hydroxy-atorvastatin-lactone-glucuronide; 2-hydroxy-R-ibuprofen; 2-hydroxy-S-ibuprofen; 2-hydroxy S-ibuprofen-glucuronide; 31-DMT or M-II, 31-O-desmethyl tacrolimus; 3'-alpha,5'beta-dihydroxy-pravastatin / 3'-alpha5'beta6'beta-trihydroxy pravastatin; 3',5'-dihydrodiol-simvastatin-lactone form; 3-hydroxy R-ibuprofen; 3-hydroxy S-ibuprofen; 3-hydroxy S-ibuprofen-glucuronide; 3''-hydroxy-lovastatin acid form; 3'-hydroxy-simvastatin-acid form; 3-alpha-iso-pravastatin; 3-hydroxy-acetaminophen; 4-beta-OH-gliclazide; 4-hydroxy-atorvastatin-acid / para-hydroxy-atorvastatin acid; 4-hydroxy-atorvastatin-lactone / para-hydroxy-atorvastatin lactone; 4-OH-midazolam-glucuronide; 4-OH-midazolam; 3-keto-5,6,-dihydroxy-pravastatin; 5,6-epoxy-3-alpha-iso-pravastatin; 5-hydroxy-fluvastatin; 5-hydroxy-fluvastatin-glucuronide; 6-alpha-OH-gliclazide; 6-beta-OH-gliclazide; 6-beta-OH-gliclazide-glucuronide; 6'-beta-carboxy-simvastatin-acid form; 6-epipravastatin; 6'-beta-hydroxy-lovastatin lactone form; 6'-beta-hydroxy-methyl-simvastatin-acid form; 6'-beta-hydroxy simvastatin acid; 6'-exomethylene-lovastatin-acid form; 6'-exomethylene-lovastatin lactone form; 6-hydroxy-fluvastatin; 6-hydroxy-fluvastatin-glucuronide; 7-alpha-OH-gliclazide; 7-beta-OH-gliclazide; 7-beta-OH-gliclazide-glucuronide; 7-hydroxy-3-alpha-iso-pravastatin; acetaminophen/paracetamol; Acetaminophen glucuronide; acetaminophen-glutathione-conjugate; AM19 (cyclosporine); AM1A4N (cyclosporine); AM1Ac (cyclosporine); AM1A (cyclosporine); AM1AL (cyclosporine); AM1c4N9 (cyclosporine); AM1c9 (cyclosporine); AM1c (cyclosporine); AM1c-glucuronide (cyclosporine); AM1 (cyclosporine); AM4N9 (cyclosporine); AM4N (cyclosporine); AM9 (cyclosporine); atorvastatin-acid; atorvastatin-lactone; R-carboxy ibuprofen; S-carboxy ibuprofen; S-carboxy ibuprofen glucuronide; carboxy-gliclazide; cerivastatin; cerivastatin-M1; cerivastatin-M23; cerivastatin-M24; cyclosporine; cyclosporine-sulphate; cysteine-conjugate-acetaminophen; deoxy-fluvastatin-dinor; N-desisopropyl-fluvastatin; dehydro-gliclazide; 31-O-Desmethyl,19-Hydroxy,37, 39-Epoxy-tacrolimus; fluvastatin; des-isopropyl-dihydro-fluvastatin-tetranor; des-isopropyl-dihydro-fluvastatin-tetranor-glucuronide; glucuronide-conjugate of 3-methoxy-acetaminophen; Gliclazide; glucuronide-thiomethyl-acetaminophen conjugate; ibuprofen-S; ibuprofen acyl glucuronide; 3'-hydroxy-iso-delta-4',5'-hydroxy acid form of lovastatin; Losartan-E3174/ losartan-M6; Losartan; Losartan-N1-glucuronide; Losartan-M1; Losartan-M2; Losartan-M4 (glucuronide derivative); Losartan-M5; Losartan-N2-glucuronide / Losartan-M7; lovastatin lactone form; Midazolam; Midazolam-glucuronide; acetaminophen-mercapturate-conjugate/N-acetyl-cysteine-acetaminophen; Methyl-hydroxy-gliclazide; N-desmethyl-rosuvastatin; acid metabolite of nifedipine; lactone form of nifedipine; Nitropyridine metabolite of nifedipine; hydroxy metabolite of nifedipine; oxypurinol-1-riboside; oxypurinol-7-riboside; des-isoproylpropionic-acid-fluvastatin; pitavastatin; pitavastatin-lactone; pitavastatin-M3; pravastatin glucuronide; rosuvastatin; rosuvastatin-5S-lactone; sulphate-conjugate-3-methoxy-acetaminophen; simvastatin lactone form; simvastatin dihydroxy acid form; sulphate-conjugate of thiomethyl-acetaminophen; sulphate-conjugate-acetaminophen; Tacrolimus; threo-isomer of fluvastain; trans-lactone-fluvastatin; Torasemide; Torasemide-M1; Torasemide-M3.

Boundary reactions, extracellular, closed by default: Torasemide-M5; triol metabolite of pravastatin; thiomethyl-sulphoxide-acetaminophen-glucuronide; thiomethyl-sulphoxide-acetaminophen-sulphate; 1,2-diacylglycerol-chylomicron pool; fatty acid-chylomicron pool; 1-acylglycerol-chylomicron pool; 1,2-diacylglycerol-VLDL pool; fatty acid-VLDL pool; 1-acylglycerol-VLDL pool; fatty acid-uptake pool; (13Z)-octadecenoic acid; (7Z)-octadecenoic acid; 10,13,16,19-docosatetraenoic acid; 7-palmitoleic acid; bile-PC pool; carbonate; 20-hydroxy-arachidonate; xenobiotics; 1,2-diacylglycerol-LD-PC pool; N-formyl-L-glutamate; tauro-hyodeoxycholic acid.

Boundary reactions, extracellular, both ways: 4-(n-nitrosomethylamino)-1-(3-pyridyl)-1-butanone; TAG-extraction; propanoate; butyrate; valeric acid; hexanoic acid; octanoic acid; nonanoic acid; decanoic acid; glucose; linoleate; linolenate; phytanic acid; histidine; isoleucine; leucine; lysine; methionine; phenylalanine; threonine; tryptophan; valine; H2O; O2; HDL; LDL; chylomicron remnant; VLDL remnant; LDL remnant; CO2; alanine; asparagine; glutamine; tyrosine; cysteine; arginine; glycine; proline; serine; aspartate; glutamate; Pi; NH3; sulfate; urate; Fe2+; HCO3-; H+; choline; ethanolamine; glycerol; acetate; ornithine; sulfite; methylimidazoleacetic acid; 4-aminobutyrate; dopamine; noradrenaline; 5-hydroxy-L-tryptophan; adrenaline; Fe3+; D-aspartate; D-alanine; ethanol; 5-formyl-THF; lactose; H2S; 1-methylnicotinamide; thiamin-P; thiamin-PPP; biotin; keratan sulfate I; keratan sulfate II (core 2-linked); keratan sulfate II (core 4-linked); chondroitin sulfate A (GalNAc4S-GlcA) proteoglycan; chondroitin sulfate B - dermatan sulfate (IdoA2S-GalNAc4S) proteoglycan; chondroitin sulfate C (GalNAc6S-GlcA) proteoglycan; chondroitin sulfate D (GlcNAc6S-GlcA2S) proteoglycan; chondroitin sulfate E (GalNAc4,6diS-GlcA) proteoglycan; hyaluronate; PA6; n2m2nmasn; sialyl-Tn antigen; disialyl-T antigen; estradiol-17beta 3-glucuronide; sarcosine; acetoacetate; pyruvate; (R)-3-hydroxybutanoate; L-lactate; D-lactate; mannose; xylitol; fructose; galactose; ADP-ribose; nicotinate; riboflavin; pyridoxine; pantothenate; folate; retinol; iodide; nitrite; chloride; alpha-tocopherol; alpha-tocotrienol; gamma-tocopherol; gamma-tocotrienol; ITP; dITP; ascorbate; thiamin; hydrogen-cyanide; homoserine; leukotriene F4; oxalate; lipoic acid; glucosamine; selenate; 2-acetyl-1-alkyl-sn-glycero-3-phosphocholine; citrulline; D-xylose; glycophosphatidylinositol-(GPI)-anchored-protein-precursor; 10-formyl-THF; 10-formyl-THF-glu(7); fatty acid pool; 13-cis-retinoyl-glucuronide; 25-hydroxyvitamin D2; calcidiol; 2-hydroxybutyrate; 2-methylcitrate; 3,4-dihydroxyphenylethyleneglycol; L-dopa; cGMP; L-3-amino-isobutanoate; D-3-amino-isobutanoate; 4-hydroxy-debrisoquine; 4-hydroxyphenylacetate; isocaproic-aldehyde; 4-pyridoxate; 5-alpha-dihydrotestosterone; 5alpha-dihydrotestosterone-glucuronide; 5-hydroxy-omeprazole; 5-methyl-THF; heptaglutamyl-folate(DHF); heptaglutamyl-folate(THF); L-arabitol; acetaldehyde; acetone.

Boundary reactions, extracellular, both ways: 3,8-LD1; disialylgalactosylgloboside; adenine; adenosine; ADP; ADP-ribose-2-phosphate; etiocholan-3alpha-ol-17-one 3-glucuronide; AKG; beta-alanine; aldosterone; AMP; androsterone; androsterone-glucuronide; antipyrine; 20alpha-hydroxy-4-pregnen-3-one; aquacob(III)alamin; L-arabinose; bilirubin-bisglucuronoside; bilirubin; cAMP; beta-carotene; (-)-trans-carveol; cys-gly; cholate; glycocholate; taurocholate; glycochenodeoxycholate; taurochenodeoxycholate; cholesterol; citrate; CMP; CO; creatine; cytosine; L-carnitine; cortisol; corticosterone; cytidine; deoxycytidine; deoxyadenosine; debrisoquin; dehydroascorbic acid; dehydroepiandrosterone sulfate; dihydrofolate; edaravone; 2,6-dimethylheptanoyl-carnitine; dopamine-3-O-sulfate; deoxyuridine; estradiol-17beta; 16-glucuronide-estriol; estrone-glucuronide; estrone 3-sulfate; formate; globoside; GD1c; GDP; betaine; glycerate; GMP; GP1calpha; GQ1b; GQ1balpha; guanosine; GT1a; GSSG; GSH; GTP; H2O2; 4-hydroxy-17beta-estradiol; hypoxanthine; IMP; inositol; inosine; cystine; leukotriene B4; leukotriene C4; LTD4; leukotriene E4; limonene; maltose; methanol; L-metanephrine; methylglyoxal; NAD+; NADP+; nicotinamide; NO; norepinephrine sulfate; O2-; 9-O-acetylated-GD3; 9-O-acetylated-GT3; omeprazole; phenylacetylglutamine; progesterone; prostaglandin D2; prostaglandin E1; prostaglandin E2; prostaglandin F2alpha; pyridoxamine; pyridoxal; ribitol; retinoate; retinoyl-glucuronide; ribose; (S)-3-sulfolactate; sphinganine-1-phosphate; sphingosine-1-phosphate; serotonin; succinate; sucrose; taurine; thiocyanate; THF; thymidine; thyroxine; triiodothyronine; testosterone; testosterone glucuronide; thiosulfate; thromboxane A2; UDP; UMP; uracil; urea; uridine; UTP; vitamin D2; vitamin D3; galactosylglycerol; XTP; estriol; etiocholanolone; D-ornithine; D-arginine; creatinine; glucose-1,6-bisphosphate; L-iduronic acid; agmatine; D-glucitol; orotate; pyridoxal-phosphate; xanthurenate; homovanillate; G00082; V3(NeuAc)2-Gb5Cer; coproporphyrin I; coproporphyrin III; gpi_sig; dgpi_prot heparan sulfate; dem2emgacpail_prot heparan sulfate.

Boundary reactions, extracellular, both ways: 3-deoxy-D-glycero-D-galacto-2-nonulosonic acid; mem2emgacpail_prot heparan sulfate; m3gacpail_prot heparan sulfate; spermine; glycogen; adrenic acid; eicosanoate; arachidonate; ATP; DPA; ceramide-1P pool; DHA; 1,2-diacylglycerol-LD-TAG pool; (4Z,7Z,10Z,13Z,16Z)-DPA; dihomo-gamma-linolenate; omega-3-arachidonic acid; elaidate; (S)-Glycerate; palmitate; palmitolate; cerotic acid; histamine; margaric acid; lignocerate; gamma-linolenate; 2-lysolecithin pool; 1-acylglycerol-3P pool; nervonic acid; stearate; oleate; PC-LD pool; PG-CL pool; Phytanate; PS-LD pool; pentadecylic acid; retinyl-ester; stearidonic acid; TAG-VLDL pool; (6Z,9Z,12Z,15Z,18Z,21Z)-THA; (6Z,9Z,12Z,15Z,18Z)-TPA; EPA; myristic acid; cis-vaccenic acid; cholest-5-ene-3beta,7alpha,24(S)-triol; dGMP; dGTP; glycerone; DHAP; FAD; formaldehyde; glucose-1-phosphate; 3-ketolactose; uroporphyrinogen I; coproporphyrinogen I; GM2; GM1; PRPP; UDP-glucose; CDP; apoA1; MAM00186s; chitobiose; Chenodeoxycholate; taurolithocholate; glycolithocholate; tauroursodeoxycholate; glycoursodeoxycholate; sulfochenodeoxycholate; lithocholate; ursodeoxycholate; sulfoglycolithocholate; sulfotaurolithocholate; reverse triiodthyronine; prostaglandin A1; prostaglandin A2; prostaglandin B2; prostaglandin E3; prostaglandin F1alpha; hypothiocyanite; Cyanosulfurous Acid Anion; Cyanate; 2,3-cyclic-UMP; 3-UMP; nitryl-chloride; gamma-CEHC-glucuronide; gamma-carboxyethyl-hydroxychroman; ceramide pool; alloxan; hepoxilin A3; 3-Hydroxy Butyryl Carnitine; 3-Hydroxydodecanoylcarnitine; 3-Hydroxydecanoylcarnitine; 3-Hydroxyhexadecenoylcarnitine; 3-Hydroxyhexadecanoylcarnitine; 3-Hydroxy-Isovaleryl Carnitine; 3-Hydroxyoctadecadienoylcarnitine; 3-Hydroxyoctadecanoyl Carnitine; 3-Hydroxy-Tetradecanoyl Carnitine; 3-Hydroxy Tetradecenoyl-7-Carnitine; 3-Hydroxy Trans7,10-Hexadecadienoyl Carnitine; 3-Hydroxy Trans5,8Tetradecadienoyl Carnitine; Decanoyl Carnitine; Sebacoyl Carnitine; Dodecanedioyl Carnitine; Hexadecanedioic Acid Mono-L-Carnitine Ester; Malonyl Carnitine; O-butanoylcarnitine; Tiglyl Carnitine; Glutaryl Carnitine; Hexanoyl Carnitine; Adipoyl Carnitine; L-octanoylcarnitine; Suberyl Carnitine; cis-erucic acid; behenic acid; Docosanedioicacid; Isovaleryl Carnitine; trans-4-hydroxy-L-proline; carnosine; 3alpha,12alpha-dihydroxy-5beta-cholanate; Leucylleucine; taurodeoxycholate; FMN; ubiquinone; ubiquinol; 4-hydroxyphenylpyruvate; 3-methyl-2-oxobutyrate; 2-oxo-3-methylvalerate; 4-methyl-2-oxopentanoate; 5-methylthioadenosine; 5-oxoproline; SAH; anthranilate; N-carbamoyl-L-aspartate; 2-phospho-D-glycerate; 5-hydroxyindoleacetate; phosphocholine; L-cystathionine; dimethylglycine; ethanolamine-phosphate; sn-glycerol-3-PC; glyceraldehyde; guanidinoacetate; homocysteine; isocitrate; 4-hydroxy-2-quinolinecarboxylic acid; L-2-aminoadipate; kynurenine; PEP; quinolinate.

Boundary reactions, extracellular, both ways: xanthosine; 3-phospho-D-glycerate; 3-hydroxyanthranilate; UDP-glucuronate; 3-hydroxy-L-kynurenine; sn-glycerol-3-phosphate; argininosuccinate; O-acetylcarnitine; O-propanoylcarnitine; (6Z,9Z)-octadecadienoylcarnitine; octadecenoylcarnitine(5); stearoylcarnitine; L-palmitoylcarnitine; 8,9-EET; 12(S)-HPETE; 15(S)-HPETE; 15-Keto-Prostaglandin F2A; 21-hydroxypregnenolone; 4-hydroxyphenyllactate; 3-hydroxyisobutyrate; hydracrylate; 3-(3-Hydroxy-Phenyl)Propionate Hydroxy Derivative Glucuronide; 3-Methylhistidine; 4-acetamidobutanoate; gamma-butyrobetaine; 5,6-Dihydrouracil; provitamin D3; Acetyl-Glycine; N-acetylornithine; Adipic Acid; SAM; (S)-2-aminobutanoate; 13(S)-HPODE; 5(S)-HETE; prostaglandin J2; lipoxin A4; anandamide; 5,6-EET; 11,12-EET; 14,15-EET; 9(10)-EpOME; 12(13)-EpOME; 6-oxo-prostaglandin F1alpha; beta-hydroxy-beta-methylbutyrate; 3-O-methyldopa; 6-trans-LTB4; 15(S)-HETrE; 15-deoxy-PGD2; androsterone sulfate; 15(S)-HEPE; leukotriene B5; 14,15-DiHETE; cortisone; Dodecanedioic Acid; (9E)-octadecenoylcarnitine; methylmalonate; Hexadecanediocacid; homogentisate; Homocitrulline; hexanoyl-CoA; L-pipecolate; (R)-mevalonate; L-hydroxylysine; Sebacicacid; Suberic Acid; N6,N6,N6-trimethyl-L-lysine; tetradecenoylcarnitine(5); thromboxane B2; urocanate; 3-(3-Hydroxy-Phenyl)Propionate; 3-methoxytyramine; 5-aminolevulinate; D-Arabitol; allantoin; cis-gondoic acid; lauric acid; glycolate; phenylacetate; 3-phosphoserine; (9E)-tetradecenoic acid; hippurate; benzoate; normetanephrine; 16alpha-hydroxyestrone; retinal; dihydrobiopterin; tetrahydrobiopterin; SM pool; L-Homocystine; F1alpha; de-Fuc form of PA6 (wo peptide linkage); N-acetylgalactosamine; N-acetylneuraminate; azelaic acid; O-methylhippurate; 3alpha,7alpha-dihydroxy-5beta-cholestanate; 3alpha,7alpha,12alpha-trihydroxy-5beta-cholestanate; 7-Ketolithocholate; 2-oxobutyrate; D-gluconic acid; fumarate; malate; PPi; indoleacetate; NH4+; galactitol; glucuronate; putrescine; spermidine; xanthine; 4-hydroxybenzoate; 3,4-dihydroxyphenylacetate; phenylpyruvate; tyramine; 2-hydroxyphenylacetate; lanosterol; vanillylmandelate; glyoxalate; isovalerylglycine; Succinylacetone; 2-Hydroxy-Isovalerate; 2-Methyl-3-Hydroxy-Valerate; 3-Hydroxy-3-Methyl-Glutarate; 3-Methyl-Glutaconate; 3-Hydroxy-Glutarate; 3-Hydroxy-Adipate; 3-Hydroxy-Sebacic Acid; 3-Hydoxy-Suberic Acid; 4-Hydroxy-Butyrate; 7Z,10Z-Hexadecadienoic Acid; (Z,Z,Z)-7,10,13-Hexadecatrienoic Acid; Trans-Delta-2-Heptadecanoic Acid; 5,8,11,14,17-Eicosapentenoic Acid; N-acetyl-L-cysteine; 4-coumarate; 15(R)-HEPE; ecgonine-methyl ester; 12-hydroxy-arachidonate; 18-hydroxy-arachidonate; squalene; 5-guanidino-2-oxopentanoate; 4-androstene-3,17-dione; dehydroepiandrosterone; 5alpha-androstane-3,17-dione; 5alpha-androstane-3alpha,17beta-diol; estrone; 2-hydroxyestrone; 2-methoxyestradiol-17beta; 21-hydroxyallopregnanolone; 11-deoxycortisol.

Boundary reactions, extracellular, both ways: 11-deoxycorticosterone; pregnenolone; allopregnanolone; 17alpha-hydroxyprogesterone; 17alpha-hydroxypregnenolone; 5alpha-pregnane-3,20-dione; pregnenolone sulfate; 17alpha-hydroxypregnenolone sulfate; 24-hydroxycholesterol; 26-hydroxycholesterol; 25-hydroxycholesterol; desmosterol; cholesterol-sulfate; 3-iodo-L-tyrosine; 3,5-diiodo-L-tyrosine; 13-cis-retinoate; 9-cis-retinoate; 2,5-dihydroxybenzoate; 3,4-dihydroxymandelate; formyl-N-acetyl-5-methoxykynurenamine; peroxynitrite; (18R)-HEPE; 5(S)-HEPE; 5,15-DiHETE; 11-dehydro-thromboxane B2; 4-hydroxy-2-nonenal; homocysteine-thiolactone; gamma-glutamyl-cysteine; N8-acetylspermidine; 5-methoxytryptophol; melatonin; 6-hydroxymelatonin; picolinic acid; N-methylsalsolinol; salsolinol; uroporphyrin I; N-methylhistamine; porphobilinogen; 1,3-diaminopropane; methylamine; propane-1,2-diol; L-xylulose; D-xylulose; malonic-dialdehyde; sphingosine; hexadecenoylcarnitine(9); imidazole-4-acetate; 5-hydroxytryptophol; 5,10-methylene-THF; protoporphyrin; aminoacetone; quinonoid dihydrobiopterin; sphinganine; selenomethionine; N1-acetylspermidine; calcitriol; pristanic acid; 12,13-hydroxyoctadec-9(z)-enoate; 9,10-hydroxyoctadec-12(Z)-enoate; fructose-1,6-bisphosphate; cocaine; 5-amino-2-oxopentanoic acid; apoC1; apoE; Dopamine 4-O-Sulphate; Dopamine-4-O-Glucuronide; Dopamine-3-O-Glucuronide; 5-S-glutathionyl-dopamine; glucosylceramide pool; GM3; CMP-N-acetylneuraminate; 3,4-Dihydroxyphenylethanol; PI pool; 12(S)-HHT; 5-S-glutathionyl-L-dopa; GA1; NADH; Ursodeoxycholic acid 3-sulfate; 3'-S-hydroxy-pravastatin; 3'-S-hydroxy-pravastatin-tetranor; allopurinol; desacyl dehydro-pravastatin; ibuprofen-R; oxypurinol; pravastatin; taurine conjugate of S-ibuprofen; 1-alpha,25-dihydroxyvitamin D2; 2-arachidonoylglycerol; TAG-chylomicron pool; (10Z)-heptadecenoic acid; (11Z,14Z)-eicosadienoic acid; (11Z,14Z,17Z)-eicosatrienoic acid; (13Z)-eicosenoic acid; (13Z,16Z)-docosadienoic acid; (7Z)-tetradecenoic acid; 10,13,16-docosatriynoic acid; 12,15,18,21-tetracosatetraenoic acid; 13,16,19-docosatrienoic acid; 8,11-eicosadienoic acid; 9-eicosenoic acid; 9-heptadecylenic acid; cis-cetoleic acid; henicosanoic acid; mead acid; nonadecylic acid; physeteric acid; tricosanoic acid; tridecylic acid; ximenic acid; retinyl palmitate; biomass; chenodiol; LacCer pool; steroids; arachidonate derivatives; dehydrocholic acid; omega-muricholic acid; taurohyocholic acid; glycohyocholic acid; glycohyodeoxycholic acid; glycodehydrocholic acid; hyocholic acid; tauro-omega-muricholic acid; taurodehydrocholic acid.

Subsystem: Exchange/demand reactions